SRR9205684.asm1 (Gibbons-Lab/2021_microbiome_course_data): Membrane Lipid Metabolism
Organism: an organism or community that the file does not name
37 reactions and 12 genes.
The model file names no subsystems; reactions are grouped by the subsystem or pathway that their identifiers have in BiGG, VMH, KEGG or MetaCyc, so a group may be only a fragment of its pathway.

1. Acyl-CoA dehydrogenase (hexanoyl-CoA), EC 1.3.99.3
   FAD + Hexanoyl-CoA (n-C6:0CoA) ⇌ FADH2 + Trans-Hex-2-enoyl-CoA  (cytosol)
   Genes: k141_140_149

2. 3-hydroxyacyl-CoA dehydratase (3-hydroxyhexanoyl-CoA), EC 4.2.1.17, 4.2.1.74
   (S)-3-Hydroxyhexanoyl-CoA ⇌ H2O + Trans-Hex-2-enoyl-CoA  (cytosol)
   Genes: k141_47_170

3. Acyl-CoA dehydrogenase (octanoyl-CoA), EC 1.3.3.6, 1.3.8.7, 1.3.8.8, 1.3.99.-, 1.3.99.3
   FAD + Octanoyl-CoA (n-C8:0CoA) ⇌ FADH2 + Trans-Oct-2-enoyl-CoA  (cytosol)
   Genes: k141_140_149

4. 3-hydroxyacyl-CoA dehydratase (3-hydroxyoctanoyl-CoA), EC 4.2.1.17, 4.2.1.74
   (S)-3-Hydroxyoctanoyl-CoA ⇌ H2O + Trans-Oct-2-enoyl-CoA  (cytosol)
   Genes: k141_47_170

5. Acyl-CoA dehydrogenase (decanoyl-CoA), EC 1.3.99.3
   Decanoyl-CoA (n-C10:0CoA) + FAD ⇌ Trans-Dec-2-enoyl-CoA + FADH2  (cytosol)
   Genes: k141_140_149

6. 3-hydroxyacyl-CoA dehydratase (3-hydroxydecanoyl-CoA), EC 4.2.1.17, 4.2.1.74
   (S)-3-Hydroxydecanoyl-CoA ⇌ Trans-Dec-2-enoyl-CoA + H2O  (cytosol)
   Genes: k141_47_170

7. Acyl-CoA dehydrogenase (dodecanoyl-CoA), EC 1.3.3.6, 1.3.8.7, 1.3.8.8, 1.3.99.-, 1.3.99.3
   Dodecanoyl-CoA (n-C12:0CoA) + FAD ⇌ Trans-Dodec-2-enoyl-CoA + FADH2  (cytosol)
   Genes: k141_140_149

8. 3-hydroxyacyl-CoA dehydratase (3-hydroxydodecanoyl-CoA), EC 4.2.1.17, 4.2.1.74
   (S)-3-Hydroxydodecanoyl-CoA ⇌ Trans-Dodec-2-enoyl-CoA + H2O  (cytosol)
   Genes: k141_47_170

9. Acyl-CoA dehydrogenase (tetradecanoyl-CoA), EC 1.3.3.6, 1.3.8.7, 1.3.8.8, 1.3.8.9, 1.3.99.-, 1.3.99.3
   FAD + Tetradecanoyl-CoA (n-C14:0CoA) ⇌ FADH2 + Trans-Tetradec-2-enoyl-CoA  (cytosol)
   Genes: k141_140_149

10. 3-cis-2-trans-enoyl-CoA isomerase, EC 5.3.3.8
   Tetradecenoyl-CoA (n-C14:1CoA) ⇌ Trans-Tetradec-2-enoyl-CoA  (cytosol)
   Genes: k141_47_170

11. 3-hydroxyacyl-CoA dehydratase (3-hydroxytetradecanoyl-CoA), EC 4.2.1.17, 4.2.1.74
   (S)-3-Hydroxytetradecanoyl-CoA ⇌ H2O + Trans-Tetradec-2-enoyl-CoA  (cytosol)
   Genes: k141_47_170

12. Acyl-CoA dehydrogenase (octadecanoyl-CoA)
   FAD + Stearoyl-CoA (n-C18:0CoA) ⇌ FADH2 + Trans-Octadec-2-enoyl-CoA  (cytosol)
   Genes: k141_140_149

13. 3-cis-2-trans-enoyl-CoA isomerase, EC 5.3.3.8
   Octadecenoyl-CoA (n-C18:1CoA) ⇌ Trans-Octadec-2-enoyl-CoA  (cytosol)
   Genes: k141_47_170

14. 3-hydroxyacyl-CoA dehydratase (3-hydroxyoctadecanoyl-CoA), EC 4.2.1.134, 4.2.1.17
   (S)-3-Hydroxyoctadecanoyl-CoA ⇌ H2O + Trans-Octadec-2-enoyl-CoA  (cytosol)
   Genes: k141_47_170

15. 3-cis-2-trans-enoyl-CoA isomerase, EC 5.3.3.8
   Hexadecenoyl-CoA (n-C16:1CoA) ⇌ Trans-Hexadec-2-enoyl-CoA  (cytosol)
   Genes: k141_47_170

16. Acyl-CoA dehydrogenase (hexadecanoyl-CoA), EC 1.3.3.6, 1.3.8.7, 1.3.8.8, 1.3.8.9, 1.3.99.-, 1.3.99.3
   FAD + Palmitoyl-CoA (n-C16:0CoA) ⇌ FADH2 + Trans-Hexadec-2-enoyl-CoA  (cytosol)
   Genes: k141_140_149

17. 3-hydroxyacyl-CoA dehydratase (3-hydroxyhexadecanoyl-CoA), EC 4.2.1.17, 4.2.1.74
   (S)-3-Hydroxyhexadecanoyl-CoA ⇌ H2O + Trans-Hexadec-2-enoyl-CoA  (cytosol)
   Genes: k141_47_170

18. 3-hydroxyacyl-CoA dehydrogenase (3-oxohexanoyl-CoA), EC 1.1.1.211, 1.1.1.35
   (S)-3-Hydroxyhexanoyl-CoA + NAD+ → 3-Oxohexanoyl-CoA + H+ + NADH  (cytosol)
   Genes: k141_20_26

19. Acetyl-CoA C-acyltransferase (butanoyl-CoA) (r), EC 2.3.1.16, 2.3.1.9
   Acetyl-CoA + Butanoyl-CoA ⇌ 3-Oxohexanoyl-CoA + CoA  (cytosol)

20. 3-hydroxyacyl-CoA dehydrogenase (3-oxooctanoyl-CoA), EC 1.1.1.211, 1.1.1.35
   (S)-3-Hydroxyoctanoyl-CoA + NAD+ → 3-Oxooctanoyl-CoA + H+ + NADH  (cytosol)
   Genes: k141_20_26

21. 3-hydroxyacyl-CoA dehydrogenase (3-oxodecanoyl-CoA), EC 1.1.1.211, 1.1.1.35
   (S)-3-Hydroxydecanoyl-CoA + NAD+ → 3-Oxodecanoyl-CoA + H+ + NADH  (cytosol)
   Genes: k141_20_26

22. 3-hydroxyacyl-CoA dehydrogenase (3-oxododecanoyl-CoA), EC 1.1.1.211, 1.1.1.35
   (S)-3-Hydroxydodecanoyl-CoA + NAD+ → 3-Oxododecanoyl-CoA + H+ + NADH  (cytosol)
   Genes: k141_20_26

23. 3-hydroxyacyl-CoA dehydrogenase (3-oxotetradecanoyl-CoA), EC 1.1.1.211, 1.1.1.35
   (S)-3-Hydroxytetradecanoyl-CoA + NAD+ → 3-Oxotetradecanoyl-CoA + H+ + NADH  (cytosol)
   Genes: k141_20_26

24. 3-hydroxyacyl-CoA dehydrogenase (3-oxooctadecanoyl-CoA), EC 1.1.1.35
   (S)-3-Hydroxyoctadecanoyl-CoA + NAD+ → 3-Oxooctadecanoyl-CoA + H+ + NADH  (cytosol)
   Genes: k141_47_170

25. Acetyl-CoA acyltransferase (hexadecanoyl-CoA), (r)
   3-Oxooctadecanoyl-CoA + CoA ⇌ Acetyl-CoA + Palmitoyl-CoA (n-C16:0CoA)  (cytosol)

26. Acetyl-CoA carboxylase, EC 6.4.1.2
   Acetyl-CoA + ATP + Bicarbonate → ADP + H+ + Malonyl CoA + Phosphate  (cytosol)
   Genes: k141_140_47 or k141_140_49 or k141_46_6 or k141_46_8 or k141_84_7 or (k141_140_49 and k141_46_6) or (k141_46_6 and k141_46_8) or (k141_140_49 and k141_46_6 and k141_46_8)

27. Malonyl-CoA-ACP transacylase, EC 2.3.1.-, 2.3.1.0, 2.3.1.39, 2.3.1.85, 2.3.1.86
   Acyl carrier protein + Malonyl CoA ⇌ CoA + Malonyl-[acyl-carrier protein]  (cytosol)
   Genes: k141_31_99 or (k141_31_99 and k141_92_139)

28. Acetyl-CoA C-acyltransferase (3-oxovaleryl-CoA)
   Acetyl-CoA + Propanoyl-CoA ⇌ 3-Ocopentanoyl-CoA + CoA  (cytosol)

29. 3-hydroxyacyl-CoA dehydrogenase (3-hydroxyacyl-CoA dehydrogenase (3-oxovaleryl-CoA))
   3-Ocopentanoyl-CoA + H+ + NADH ⇌ 3-Hydroxypentoyl-CoA + NAD+  (cytosol)
   Genes: k141_20_26

30. 3-hydroxyacyl-CoA dehydratase (3-hydroxypentanoyl-CoA)
   3-Hydroxypentoyl-CoA ⇌ H2O + Pent-2-enoyl-CoA  (cytosol)
   Genes: k141_47_170

31. Acyl-CoA dehydrogenase (butanoyl-CoA), EC 1.3.3.6, 1.3.8.1, 1.3.8.7, 1.3.99.-, 1.3.99.3
   Butanoyl-CoA + FAD → Crotonoyl-CoA + FADH2  (cytosol)
   Genes: k141_140_149

32. Acyl-CoA dehydrogenase (butanoyl-CoA)
   Crotonoyl-CoA + FADH2 → Butanoyl-CoA + FAD  (cytosol)
   Genes: k141_140_147 or k141_140_148 or k141_140_149

33. 3-hydroxyacyl-CoA dehydratase (3-hydroxybutanoyl-CoA), EC 4.2.1.150, 4.2.1.17, 4.2.1.55
   (S)-3-Hydroxybutanoyl-CoA ⇌ Crotonoyl-CoA + H2O  (cytosol)
   Genes: k141_47_170

34. 3-hydroxyacyl-CoA dehydrogenase (acetoacetyl-CoA), EC 1.1.1.35
   Acetoacetyl-CoA + H+ + NADH ⇌ (S)-3-Hydroxybutanoyl-CoA + NAD+  (cytosol)
   Genes: k141_20_26

35. 3-hydroxyacyl-CoA dehydrogenase (acetoacetyl-CoA), EC 1.1.1.35
   (S)-3-Hydroxybutanoyl-CoA + NAD+ → Acetoacetyl-CoA + H+ + NADH  (cytosol)
   Genes: k141_20_26

36. 3-hydroxyacyl-CoA dehydrogenase (3-oxohexadecanoyl-CoA), EC 1.1.1.211, 1.1.1.35
   3-Oxohexadecanoyl-CoA + H+ + NADH ⇌ (S)-3-Hydroxyhexadecanoyl-CoA + NAD+  (cytosol)

37. 3-hydroxyacyl-CoA dehydrogenase (3-oxohexadecanoyl-CoA), EC 1.1.1.211, 1.1.1.35
   (S)-3-Hydroxyhexadecanoyl-CoA + NAD+ → 3-Oxohexadecanoyl-CoA + H+ + NADH  (cytosol)
   Genes: k141_20_26

Genes: k141_140_47, k141_140_49, k141_46_6, k141_46_8, k141_84_7, k141_140_149, k141_140_147, k141_140_148, k141_47_170, k141_20_26, k141_31_99, k141_92_139